One subsystem of output_pathwaytools_ec042 (PaulineGHG/aucomana), a genome-scale metabolic model of an organism or community that the file does not name: 3 reactions and 5 genes.

1. L-xylulose/3-keto-L-gulonate kinase
   L-xylulose + ATP -> H+ + L-xylulose 5-phosphate + ADP  (cytosol)
   Genes: EC042_3886

2. putative L-ribulose-5-phosphate 3-epimerase
   L-xylulose 5-phosphate -> L-ribulose 5-phosphate  (cytosol)
   Genes: EC042_3888

3. L-ribulose-5-phosphate 4-epimerase (L-ascorbate utilization protein F)
   L-ribulose 5-phosphate <-> D-xylulose 5-phosphate  (cytosol)
   Genes: (EC042_3889) or (EC042_4680) or (EC042_0064)

Subsystem: L-lyxose degradation